# Base excision repair - Colwellia sp. Arc7-635
KEGG pathway cov03410
Organism: Colwellia sp. Arc7-635 (Prokaryotes > Bacteria > other Gammaproteobacteria > Colwellia)
Genes are placed on KEGG's reference pathway by orthology. The organism may not use every step.
Class: Genetic Information Processing > Replication and repair

[Genes]
nth (EKO29_08855): endonuclease III [K10773; EC 3.2.2.-, 4.2.99.18]
EKO29_04085: uracil-DNA glycosylase [K03648; EC 3.2.2.27]
EKO29_04675: adenine DNA glycosylase [K03575; EC 3.2.2.31]
EKO29_19405: bifunctional DNA-formamidopyrimidine glycosylase/DNA-(apurinic or apyrimidinic site) lyase [K10563; EC 3.2.2.23, 4.2.99.18]
EKO29_15635: DNA-3-methyladenine glycosylase 2 family protein [K13529; EC 3.2.2.21]
EKO29_09570: DNA-3-methyladenine glycosylase I [K01246; EC 3.2.2.20]
EKO29_09255: exodeoxyribonuclease III [K01142; EC 3.1.11.2]
polA (EKO29_00525): DNA polymerase I [K02335; EC 2.7.7.7]
recJ (EKO29_15155): single-stranded-DNA-specific exonuclease RecJ [K07462; EC 3.1.-.-]
ligA (EKO29_06220): NAD-dependent DNA ligase LigA [K01972; EC 6.5.1.2]
